Amino acids and related molecules in an organism or community that the file does not name
Subsystem of SRR9220588.asm1 (Gibbons-Lab/2021_microbiome_course_data), a genome-scale metabolic model of an organism or community that the file does not name. It holds 18 reactions and 18 genes.
The model file names no subsystems; reactions are grouped by the subsystem or pathway that their identifiers have in BiGG, VMH, KEGG or MetaCyc, so a group may be only a fragment of its pathway.

reaction | equation | compartment | EC | gene rule | PMID
Tetrahydrodipicolinate acetyltransferase | Acetyl-CoA + H2O + 2,3,4,5-Tetrahydrodipicolinate ⇌ N Acetyl L 2 amino 6 oxopimelate + CoA | cytosol | 2.3.1.-, 2.3.1.89 | k141_217_3 | -
Acetyl L L diaminopimelate aminotransferase | N Acetyl L 2 amino 6 oxopimelate + L-Glutamate → N6 Acetyl LL 2 6 diaminopimelate + 2-Oxoglutarate | cytosol | - | k141_165_27 | -
N6 acetyl LL 2 6 diaminoheptanedioate amidohydrolase | N6 Acetyl LL 2 6 diaminopimelate + H2O ⇌ LL-2,6-Diaminoheptanedioate + Acetate | cytosol | - | k141_261_81 | -
Histidinol phosphate transaminase | L-Glutamate + 3-(Imidazol-4-yl)-2-oxopropyl phosphate ⇌ 2-Oxoglutarate + L-Histidinol phosphate | cytosol | 2.6.1.9 | k141_155_69 | -
Ornithine transaminase | 2-Oxoglutarate + L Ornithine → L-Glutamate 5-semialdehyde + L-Glutamate | cytosol | 2.6.1.13 | k141_43_6 | -
Gamma glutamyltransferase | Reduced glutathione + H2O ⇌ Cys Gly + L-Glutamate | extracellular space | 3.4.19.13 | k141_156_105 | -
3 hydroxyisobutyrate dehydrogenase | 3-Hydroxy-2-methylpropanoate + NAD+ → 2-Methyl-3-oxopropanoate + H+ + NADH | cytosol | - | k141_108_5 or k141_219_25 | -
Imidazole glycerol 3 phosphate synthase | L-Glutamine + 5-[(5-phospho-1-deoxyribulos-1-ylamino)methylideneamino]-1-(5-phosphoribosyl)imidazole-4-carboxamide → 5-Amino-1-(5-Phospho-D-ribosyl)imidazole-4-carboxamide + D-erythro-1-(Imidazol-4-yl)glycerol 3-phosphate + L-Glutamate + H+ | cytosol | 2.4.2.-, 4.1.3.- | k141_155_65 or (k141_155_65 and k141_155_67) | -
Imidazoleglycerol phosphate dehydratase | D-erythro-1-(Imidazol-4-yl)glycerol 3-phosphate → H2O + 3-(Imidazol-4-yl)-2-oxopropyl phosphate | cytosol | 4.2.1.19 | k141_155_68 | -
Ornithine carbamoyltransferase | Carbamoyl phosphate + L Ornithine ⇌ L-Citrulline + H+ + Phosphate | cytosol | 2.1.3.3 | k141_207_6 or k141_271_15 | -
Phosphoribosyl AMP cyclohydrolase | H2O + 1-(5-Phosphoribosyl)-AMP → 1-(5-Phosphoribosyl)-5-[(5-phosphoribosylamino)methylideneamino]imidazole-4-carboxamide | cytosol | 3.5.4.19 | k141_155_64 | -
O succinylhomoserine lyase  methanethiol | Methanethiol + O-Succinyl-L-homoserine → H+ + L-Methionine + Succinate | cytosol | 4.2.99.9 | k141_74_43 | -
L methionine R oxide  H2O2 | Hydrogen peroxide + L-Methionine → H2O + L methionine R oxide | cytosol | - | k141_52_86 | -
L methionine R oxide reductase  trdrd | L methionine R oxide + Reduced thioredoxin → H2O + L-Methionine + Oxidized thioredoxin | cytosol | - | k141_52_86 | -
L methionine S oxide reductase  H2O2 | Hydrogen peroxide + L-Methionine → H2O + L Methionine S oxide | cytosol | - | k141_207_31 | -
L methionine S oxide reductase  trdrd | L Methionine S oxide + Reduced thioredoxin → H2O + L-Methionine + Oxidized thioredoxin | cytosol | 1.8.4.13, 1.8.4.14 | k141_207_31 | -
Tryptophanase  L cysteine | L-Cysteine + H2O → Hydrogen sulfide + Ammonium + Pyruvate | cytosol | 4.4.1.1, 4.4.1.28, 4.4.1.8 | k141_74_43 | -
2 keto 4 methylthiobutyrate transamination | 2-keto-4-methylthiobutyrate + L-Aspartate → L-Methionine + Oxaloacetate | cytosol | - | k141_150_4 | -